Pathway: Mismatch repair - Curtobacterium sp. 458
KEGG pathway curb03430
Organism: Curtobacterium sp. 458 (Prokaryotes > Bacteria > Actinomycetota > Curtobacterium)
Genes are placed on KEGG's reference pathway by orthology. The organism may not use every step.
Only part of this genome's gene assignments is listed here.
Class: Genetic Information Processing > Replication and repair

[Genes]
- dnaE (QPJ90_15805): DNA polymerase III subunit alpha [K02337; EC 2.7.7.7]
- dnaN (QPJ90_05050): DNA polymerase III subunit beta [K02338; EC 2.7.7.7]
- xseA (QPJ90_00800): exodeoxyribonuclease VII large subunit [K03601; EC 3.1.11.6]
